Fructose and mannose metabolism in an organism or community that the file does not name
Subsystem of 1496.5989.PATRIC.KEGGprot.bhi (csbl/cdifficile_diet_interactions), a genome-scale metabolic model of an organism or community that the file does not name. It holds 19 reactions and 74 genes.
The model file names no subsystems; reactions are grouped by the subsystem or pathway that their identifiers have in BiGG, VMH, KEGG or MetaCyc, so a group may be only a fragment of its pathway.
Gene identifiers with a prefix, such as tep:TepRe1_1697, appear to be sequence matches in KEGG and can belong to other species.

reaction | equation | compartment | EC | gene rule | PMID
Protein-N(pai)-phosphohistidine:sugar N(pai)-phosphotransferase | beta-D-Mannose + Protein N-pros-phosphohistidine <-> D-mannose-6-phosphate + Protein histidine | cytosol | 2.7.1.69 | tep:TepRe1_1697 or cdf:CD630_02840 or cdf:CD630_30700 or pdc:CDIF630_03350 or abae:CL176_08740 or bcl:ABC4073 or cdf:CD630_04930 or lca:LSEI_2776 or pdc:CDIF630_03351 or lzh:D1B17_12095 or cdf:CD630_32770 or cdf:CD630_04910 or lcs:LCBD_0389 or cdf:CD630_32780 or cdf:CD630_10740 or cdf:CD630_30690 or cdc:CD196_0451 or tto:Thethe_01739 or bcoa:BF29_3047 | -
D-mannose-6-phosphate aldose-ketose-isomerase | D-mannose-6-phosphate <-> 6-O-phosphonato-beta-D-fructofuranose | cytosol | 5.3.1.8 | cdf:CD630_24910 or pyn:PNA2_1456 | -
D-Mannitol-1-Phosphate:Nad+ 5-Oxidoreductase | NAD + D-mannitol-1-phosphate <-> NADH + H+ + 6-O-phosphonato-beta-D-fructofuranose | cytosol | 1.1.1.140 | cdf:CD630_23310 | -
ATP:D-fructose 6-phosphotransferase | ATP + D-Fructose <-> ADP + H+ + 6-O-phosphonato-beta-D-fructofuranose | cytosol | 2.7.1.1, 2.7.1.4 | cdf:CD630_18060 | -
Diphosphate:Beta-D-Fructose-6-Phosphate 1-Phosphotransferase | PPi + 6-O-phosphonato-beta-D-fructofuranose <-> Phosphate + H+ + 1,6-di-O-phosphonato-beta-D-fructofuranose | cytosol | 2.7.1.90 | cdf:CD630_31100 | -
D-Mannose 6-phosphate 1,6-phosphomutase | D-Mannose1-phosphate <-> D-mannose-6-phosphate | cytosol | 5.4.2.8 | lmf:LMOf2365_1901 | -
Protein-N(pai)-phosphohistidine:sugar N(pai)-phosphotransferase | D-Mannitol + Protein N-pros-phosphohistidine <-> 1-O-phosphonato-D-mannitol + Protein histidine | cytosol | 2.7.1.69 | esx:ESOMN_v1c03080 or cdc:CD196_2177 or dat:HRM2_08670 or cdf:CD630_23320 | -
Protein-N(pai)-phosphohistidine:sugar N(pai)-phosphotransferase | D-Fructose + Protein N-pros-phosphohistidine <-> D-fructose-1-phosphate + Protein histidine | cytosol | 2.7.1.69 | cdf:CD630_22690 or lae:LBAT_0788 or roc:HF520_02025 or ciu:G4D55_20140 or tep:TepRe1_2251 or gwc:GWCH70_3394 or cdf:CD630_30150 or cdf:CD630_02060 or far:ABE41_017920 or pdc:CDIF630_03298 or puf:UFO1_3332 or hli:HLI_15845 or cdf:CD630_25660 or cdf:CD630_25670 or cdf:CD630_31340 or cdc:CD196_2867 or pdc:CDIF630_03417 or cdf:CD630_30140 or cdc:CD196_2334 or bpu:BPUM_0217 | -
D-Fructose 1-phosphate D-glyceraldehyde-3-phosphate-lyase | D-fructose-1-phosphate <-> D-Glyceraldehyde + Glycerone-phosphate | cytosol | 4.1.2.13 | cdf:CD630_31350 or cdc:CD196_0388 | -
L-Fuculose-1-Phosphate Lactaldehyde-Lyase | L-Fuculose1-phosphate <-> Glycerone-phosphate + L-Lactaldehyde | cytosol | 4.1.2.17 | cdf:CD630_22770 or cdf:CD630_00450 | -
Fructose-1-Phosphate Kinase | ATP + D-fructose-1-phosphate <-> ADP + H+ + D-fructose-1,6-bisphosphate | cytosol | 2.7.1.56 | cdc:CD196_2125 | -
Protein-N(pai)-phosphohistidine:sugar N(pai)-phosphotransferase | Sorbitol + Protein N-pros-phosphohistidine <-> D-mannitol-1-phosphate + Protein histidine | cytosol | 2.7.1.69 | cdf:CD630_24170 or cdf:CD630_07640 or cdf:CD630_24180 or cdf:CD630_24140 or pdc:CDIF630_00883 or cdf:CD630_07670 or pdc:CDIF630_00884 | -
D-sorbitol-6-phosphate:NAD 2-oxidoreductase | NAD + D-mannitol-1-phosphate <-> NADH + H+ + D-fructose-6-phosphate | cytosol | 1.1.1.140 | cdf:CD630_07680 | -
Protein-N(pai)-phosphohistidine:sugar N(pai)-phosphotransferase | L-Sorbose + Protein N-pros-phosphohistidine <-> L-Sorbose 1P + Protein histidine | cytosol | 2.7.1.69 | cdy:F3K33_23370 | -
alpha-D-Glucose aldose-ketose-isomerase | ALPHA-D-GLUCOSE <-> D-Fructose | cytosol | 5.3.1.5 | cdf:CD630_30640 | -
D-Glucitol:NAD+ 2-oxidoreductase | NAD + Sorbitol <-> NADH + H+ + D-Fructose | cytosol | 1.1.1.124, 1.1.1.138, 1.1.1.14 | cdc:CD196_2134 or cdf:CD630_04900 or cdf:CD630_23240 or cdf:CD630_23230 | -
Mannose-1-Phosphate Guanylyltransferase | D-Mannose1-phosphate + GTP -> PPi + GDP-mannose | cytosol | 2.7.7.13 | cdf:CD630_27790 or ful:C4N20_04100 or pyn:PNA2_1456 | -
D-Allose-6-Phosphate Aldose-Ketose-Isomerase | D-Allose 6-phosphate <-> Allulose 6-phosphate | cytosol | 5.3.1.- | cdf:CD630_34800 or hor:Hore_17930 or cdf:CD630_23200 | -
L-fucose:NAD+ 1-oxidoreductase | L-Fucose + NAD <-> L-Fucono-1,5-lactone + NADH + H+ | cytosol | 1.1.1.122 | rxy:Rxyl_3006 | -

Genes: tep:TepRe1_1697, cdf:CD630_02840, cdf:CD630_30700, pdc:CDIF630_03350, abae:CL176_08740, bcl:ABC4073, cdf:CD630_04930, lca:LSEI_2776, pdc:CDIF630_03351, lzh:D1B17_12095, cdf:CD630_32770, cdf:CD630_04910, lcs:LCBD_0389, cdf:CD630_32780, cdf:CD630_10740, cdf:CD630_30690, cdc:CD196_0451, tto:Thethe_01739, bcoa:BF29_3047, esx:ESOMN_v1c03080, cdc:CD196_2177, dat:HRM2_08670, cdf:CD630_23320, cdf:CD630_22690, lae:LBAT_0788, roc:HF520_02025, ciu:G4D55_20140, tep:TepRe1_2251, gwc:GWCH70_3394, cdf:CD630_30150, cdf:CD630_02060, far:ABE41_017920, pdc:CDIF630_03298, puf:UFO1_3332, hli:HLI_15845, cdf:CD630_25660, cdf:CD630_25670, cdf:CD630_31340, cdc:CD196_2867, pdc:CDIF630_03417, cdf:CD630_30140, cdc:CD196_2334, bpu:BPUM_0217, cdf:CD630_22770, cdf:CD630_00450, cdf:CD630_24170, cdf:CD630_07640, cdf:CD630_24180, cdf:CD630_24140, pdc:CDIF630_00883, cdf:CD630_07670, pdc:CDIF630_00884, cdf:CD630_23310, cdf:CD630_30640, cdc:CD196_2134, cdf:CD630_04900, cdf:CD630_23240, cdf:CD630_23230, cdf:CD630_18060, cdy:F3K33_23370, cdf:CD630_27790, ful:C4N20_04100, pyn:PNA2_1456, cdf:CD630_24910, cdf:CD630_31350, cdc:CD196_0388, cdf:CD630_34800, hor:Hore_17930, cdf:CD630_23200, cdf:CD630_31100, cdc:CD196_2125, cdf:CD630_07680, lmf:LMOf2365_1901, rxy:Rxyl_3006